One subsystem of iCTH725 (maranasgroup/iCTH669), a genome-scale metabolic model of an organism or community that the file does not name: 46 reactions and 33 genes.
The model file names no subsystems; reactions are grouped by the subsystem or pathway that their identifiers have in BiGG, VMH, KEGG or MetaCyc, so a group may be only a fragment of its pathway.

reaction | equation | compartment | EC | gene rule | PMID
UDP-N-acetylglucosamine 2-epimerase | UDP N acetylglucosamine c -> UDP N acetyl D mannosamine c | cytosol | 5.1.3.14 | CLO1313_RS00970_CDS_1 or CLO1313_RS01165_CDS_1 | -
UDP-N-acetylglucosamine 1-carboxyvinyltransferase | Phosphoenolpyruvate_c + UDP N acetylglucosamine c -> Phosphate_c + UDP N acetylglucosamine enolpyruvate c | cytosol | 2.5.1.7 | CLO1313_RS01040_CDS_1 or CLO1313_RS15190_CDS_1 or CLO1313_RS06315_CDS_1 | -
UDP-N-acetylenolpyruvoylglucosamine reductase | H plus c + NADPH_c + UDP N acetylglucosamine enolpyruvate c -> NADP_c + UDP MurNAc c | cytosol | 1.1.1.158 | CLO1313_RS10735_CDS_1 | -
3-oxoacyl-[acyl-carrier-protein] reductase (n-C4:0) | R 3 Hydroxybutanoyl acyl carrier protein c + NADP_c <-> Acetoacetyl ACP c + H plus c + NADPH_c | cytosol | 1.1.1.100, 2.3.1.85, 2.3.1.86 | CLO1313_RS06515_CDS_1 or CLO1313_RS11540_CDS_1 | -
CDP 4 dehydro 6 deoxyglucose reductase | CDP 4 dehydro 6 deoxy D glucose c + H plus c + NADH_c -> CDP 4 dehydro 3 6 dideoxy D glucose c + H2O_c + NAD_c | cytosol | 1.17.1.1 | CLO1313_RS00755_CDS_1 | -
3-hydroxyacyl-[acyl-carrier-protein] dehydratase (n-C10:0) | R 3 Hydroxydecanoyl acyl carrier protein c <-> H2O_c + 2E Decenoyl acp c | cytosol | 2.3.1.85, 2.3.1.86, 4.2.1.59, 4.2.1.60 | CLO1313_RS01090_CDS_1 | -
3-hydroxyacyl-[acyl-carrier-protein] dehydratase (n-C8:0) | R 3 Hydroxyoctanoyl acyl carrier protein c + H plus c <-> H2O_c + 2E Octenoyl acp c | cytosol | 2.3.1.85, 2.3.1.86, 4.2.1.58, 4.2.1.59 | CLO1313_RS01090_CDS_1 | -
3-hydroxyacyl-[acyl-carrier-protein] dehydratase (n-C16:0) | R 3 hydroxypalmitoyl acyl carrierprotein c <-> H2O_c + 2E Hexadecenoyl acp c | cytosol | 2.3.1.85, 2.3.1.86, 4.2.1.61 | CLO1313_RS01090_CDS_1 | -
3-hydroxyacyl-[acyl-carrier-protein] dehydratase (n-C14:0) | HMA_c <-> H2O_c + 2E Tetradecenoyl acp c | cytosol | 2.3.1.85, 2.3.1.86, 4.2.1.61 | CLO1313_RS01090_CDS_1 | -
3-hydroxyacyl-[acyl-carrier-protein] dehydratase (n-C6:0) | D 3 Hydroxyhexanoyl acp c <-> H2O_c + 2E Hexenoyl acp c | cytosol | 2.3.1.85, 2.3.1.86, 4.2.1.58 | CLO1313_RS01090_CDS_1 | -
3-hydroxyacyl-[acyl-carrier-protein] dehydratase (n-C12:0) | D 3 Hydroxydodecanoyl acp c <-> H2O_c + 2E Dodecenoyl acp c | cytosol | 2.3.1.85, 2.3.1.86, 4.2.1.58, 4.2.1.60 | CLO1313_RS01090_CDS_1 | -
3-hydroxyacyl-[acyl-carrier-protein] dehydratase (n-C18:0) | R 3 Hydroxyoctadecanoyl acyl carrierprotein c <-> H2O_c + trans octadec 2 enoyl acyl carrier protein c | cytosol | 4.2.1.-, 4.2.1.59, 4.2.1.134 | CLO1313_RS01090_CDS_1 | -
UDPglucose 6-dehydrogenase | H2O_c + 2 NAD_c + UDP glucose c -> 3 H plus c + 2 NADH_c + UDPglucuronate_c | cytosol | 1.1.1.22 | CLO1313_RS04615_CDS_1 | -
Enoyl-[acyl-carrier-protein] reductase (NADH) (n-C4:0 | Butyryl ACP c + NAD_c <-> But 2 enoyl acyl carrier protein c + H plus c + NADH_c | cytosol | 1.3.1.9, 2.3.1.86 | CLO1313_RS03725_CDS_1 | -
3-oxoacyl-[acyl-carrier-protein] reductase (n-C10:0) | R 3 Hydroxydecanoyl acyl carrier protein c + NADP_c <-> 3 oxodecanoyl acp c + H plus c + NADPH_c | cytosol | 1.1.1.100, 2.3.1.85, 2.3.1.86 | CLO1313_RS06515_CDS_1 or CLO1313_RS11540_CDS_1 | -
3-oxoacyl-[acyl-carrier-protein] reductase (n-C8:0) | R 3 Hydroxyoctanoyl acyl carrier protein c + NADP_c <-> 3 oxooctanoyl acp c + H plus c + NADPH_c | cytosol | 1.1.1.100, 2.3.1.85, 2.3.1.86 | CLO1313_RS06515_CDS_1 or CLO1313_RS11540_CDS_1 | -
3-oxoacyl-[acyl-carrier-protein] reductase (n-C16:0) | R 3 hydroxypalmitoyl acyl carrierprotein c + NADP_c <-> 3 oxohexadecanoyl acp c + H plus c + NADPH_c | cytosol | 1.1.1.100, 2.3.1.85, 2.3.1.86 | CLO1313_RS06515_CDS_1 or CLO1313_RS11540_CDS_1 | -
3-oxoacyl-[acyl-carrier-protein] reductase (n-C14:0) | HMA_c + NADP_c <-> 3 oxotetradecanoyl acp c + H plus c + NADPH_c | cytosol | 1.1.1.100, 2.3.1.85, 2.3.1.86 | CLO1313_RS06515_CDS_1 or CLO1313_RS11540_CDS_1 | -
Enoyl-[acyl-carrier-protein] reductase (NADH) (n-C12:0) | Dodecanoyl ACP c + NAD_c <-> H plus c + NADH_c + 2E Dodecenoyl acp c | cytosol | 1.3.1.9, 2.3.1.86 | CLO1313_RS03725_CDS_1 | -
3-oxoacyl-[acyl-carrier-protein] synthase (n-C14:0) | Dodecanoyl ACP c + H plus c + Malonyl acyl carrierprotein c -> 3 oxotetradecanoyl acp c + ACP + CO2_c | cytosol | 2.3.1.41, 2.3.1.85, 2.3.1.86, 2.3.1.179 | CLO1313_RS06525_CDS_1 or CLO1313_RS10625_CDS_1 or CLO1313_RS06505_CDS_1 or CLO1313_RS10640_CDS_1 or CLO1313_RS10650_CDS_1 | -
3-oxoacyl-[acyl-carrier-protein] synthase (n-C6:0) | Butyryl ACP c + H plus c + Malonyl acyl carrierprotein c -> 3 Oxohexanoyl acp c + ACP + CO2_c | cytosol | 2.3.1.41, 2.3.1.85, 2.3.1.86, 2.3.1.179 | CLO1313_RS06525_CDS_1 | -
3-oxoacyl-[acyl-carrier-protein] reductase (n-C6:0) | D 3 Hydroxyhexanoyl acp c + NADP_c <-> 3 Oxohexanoyl acp c + H plus c + NADPH_c | cytosol | 1.1.1.100, 2.3.1.85, 2.3.1.86 | CLO1313_RS06515_CDS_1 or CLO1313_RS11540_CDS_1 | -
Hexanoyl-[acyl-carrier protein]:malonyl-CoA C-acyltransferase(decarboxylating, oxoacyl- and enoyl-reducing) | Hexanoyl ACP c + NAD_c <-> H plus c + NADH_c + 2E Hexenoyl acp c | cytosol | 1.3.1.9, 2.3.1.86 | CLO1313_RS03725_CDS_1 | -
Octanoyl-[acyl-carrier protein]:malonyl-CoA C-acyltransferase(decarboxylating, oxoacyl- and enoyl-reducing) | NAD_c + Octanoyl ACP c <-> 2 H plus c + NADH_c + 2E Octenoyl acp c | cytosol | 1.3.1.9, 2.3.1.86 | CLO1313_RS03725_CDS_1 | -
Octanoyl-[acyl-carrier protein]:malonyl-[acyl-carrier-protein] C-acyltransferase (decarboxylating) | H plus c + Malonyl acyl carrierprotein c + Octanoyl ACP c -> 3 oxodecanoyl acp c + ACP + CO2_c | cytosol | 2.3.1.41, 2.3.1.85, 2.3.1.86, 2.3.1.179 | CLO1313_RS06525_CDS_1 or CLO1313_RS10625_CDS_1 or CLO1313_RS06505_CDS_1 or CLO1313_RS10640_CDS_1 or CLO1313_RS10650_CDS_1 | -
Decanoyl-[acyl-carrier protein]:malonyl-[acyl-carrier-protein] C-acyltransferase (decarboxylating) | Decanoyl ACP c + H plus c + Malonyl acyl carrierprotein c -> 3 oxododecanoyl acp c + ACP + CO2_c | cytosol | 2.3.1.41, 2.3.1.85, 2.3.1.86, 2.3.1.179 | CLO1313_RS06525_CDS_1 or CLO1313_RS10625_CDS_1 or CLO1313_RS06505_CDS_1 or CLO1313_RS10640_CDS_1 or CLO1313_RS10650_CDS_1 | -
3-oxoacyl-[acyl-carrier-protein] reductase (n-C12:0) | D 3 Hydroxydodecanoyl acp c + NADP_c <-> 3 oxododecanoyl acp c + H plus c + NADPH_c | cytosol | 1.1.1.100, 2.3.1.85, 2.3.1.86 | CLO1313_RS06515_CDS_1 or CLO1313_RS11540_CDS_1 | -
Tetradecanoyl-[acyl-carrier protein]:malonyl-CoA C-acyltransferase(decarboxylating, oxoacyl- and enoyl-reducing) | NAD_c + Myristoyl ACP c <-> H plus c + NADH_c + 2E Tetradecenoyl acp c | cytosol | 1.3.1.9, 2.3.1.86 | CLO1313_RS03725_CDS_1 | -
Tetradecanoyl-[acyl-carrier protein]:malonyl-[acyl-carrier-protein] C-acyltransferase (decarboxylating) | H plus c + Malonyl acyl carrierprotein c + Myristoyl ACP c -> 3 oxohexadecanoyl acp c + ACP + CO2_c | cytosol | 2.3.1.41, 2.3.1.85, 2.3.1.86, 2.3.1.179 | CLO1313_RS06525_CDS_1 or CLO1313_RS10625_CDS_1 or CLO1313_RS06505_CDS_1 or CLO1313_RS10640_CDS_1 or CLO1313_RS10650_CDS_1 | -
Decanoyl-[acyl-carrier protein]:malonyl-CoA C-acyltransferase(decarboxylating, oxoacyl- and enoyl-reducing) | Decanoyl ACP c + NAD_c <-> NADH_c + 2E Decenoyl acp c | cytosol | 1.3.1.9, 2.3.1.86 | CLO1313_RS03725_CDS_1 | -
GDP-D-mannose dehydratase | GDP mannose c <-> GDP 4 dehydro D rhamnose c + H2O_c | cytosol | 4.2.1.47 | - | -
UDP-N-acetylmuramoyl-L-alanine synthetase | L Alanine c + ATP_c + UDP MurNAc c -> ADP_c + H plus c + Phosphate_c + UDP N acetylmuramoyl L alanine c | cytosol | 6.3.2.8 | CLO1313_RS01095_CDS_1 | -
UDP-N-acetylmuramoyl-L-alanyl-D-glutamate synthetase | ATP_c + D Glutamate c + UDP N acetylmuramoyl L alanine c -> ADP_c + H plus c + Phosphate_c + UDP N acetylmuramoyl L alanyl D glutamate c | cytosol | 6.3.2.9 | CLO1313_RS05955_CDS_1 | -
UDP-N-acetylmuramoyl-L-alanyl-D-glutamate:(L)-meso-2,6-diaminoheptanedioate gamma-ligase (ADP-forming); | meso 2 6 Diaminopimelate c + ATP_c + UDP N acetylmuramoyl L alanyl D glutamate c -> ADP_c + H plus c + Phosphate_c + UDP N acetylmuramoyl L alanyl D gamma glutamyl meso 2 6 diaminopimelate c | cytosol | 6.3.2.13 | CLO1313_RS06290_CDS_1 | -
UDP-N-acetylmuramoyl-L-alanyl-D-glutamyl-meso-2,6-diaminopimeloyl-D-alanyl-D-alanine synthetase | ATP_c + Ala Ala c + UDP N acetylmuramoyl L alanyl D gamma glutamyl meso 2 6 diaminopimelate c -> ADP_c + H plus c + Phosphate_c + UDP N acetylmuramoyl L alanyl D glutamyl 6 carboxy L lysyl D alanyl D alanine c | cytosol | 6.3.2.10 | CLO1313_RS06295_CDS_1 | -
Glutamine-fructose-6-phosphate transaminase | D fructose 6 phosphate c + L Glutamine c -> D Glucosamine phosphate c + L Glutamate c | cytosol | 2.6.1.16 | CLO1313_RS05580_CDS_1 | -
Phosphoglucosamine mutase | D Glucosamine1 phosphate c <-> D Glucosamine phosphate c | cytosol | 5.4.2.10 | CLO1313_RS05575_CDS_1 | -
Glutamate racemase | L Glutamate c <-> D Glutamate c | cytosol | 5.1.1.3 | CLO1313_RS13245_CDS_1 | -
Alpha-D-glucose cytidylyltransferase | CTP_c + Glucose 1 phosphate c -> CDP glucose c + PPi_c | cytosol | 2.7.7.33 | CLO1313_RS00770_CDS_1 | -
CDP glucose 4 6 dehydratase | CDP glucose c -> CDP 4 dehydro 6 deoxy D glucose c + H2O_c | cytosol | 4.2.1.45 | CLO1313_RS00765_CDS_1 | -
D-alanine-D-alanine ligase (reversible) | 2 D Alanine c + ATP_c -> ADP_c + Ala Ala c + H plus c + Phosphate_c | cytosol | 6.3.2.4 | CLO1313_RS13250_CDS_1 | -
hexanoyl-[acyl-carrier protein]:malonyl-[acyl-carrier-protein] C-acyltransferase (decarboxylating) | Hexanoyl ACP c + Malonyl acyl carrierprotein c -> 3 oxooctanoyl acp c + ACP + CO2_c | cytosol | 2.3.1.41, 2.3.1.85, 2.3.1.86, 2.3.1.179 | CLO1313_RS06525_CDS_1 or CLO1313_RS10625_CDS_1 or CLO1313_RS06505_CDS_1 or CLO1313_RS10640_CDS_1 or CLO1313_RS10650_CDS_1 | -
UDP-N-acetyl-D-glucosamine:undecaprenyl-diphospho-N-acetylmuramoyl-L-alanyl-gamma-D-glutamyl-meso-2,6-diaminopimeloyl-D-alanyl-D-alanine 4-beta-N-acetylglucosaminlytransferase | UDP N acetylglucosamine c + Undecaprenyl diphospho N acetylmuramoyl L alanyl D glutamyl meso 2 6 diaminopimeloyl D alanyl D alanine c -> Undecaprenyl diphospho N acetylmuramoyl N acetylglucosamine L ala D glu meso 2 6 diaminopimeloyl D ala D ala c + UDP_c | cytosol | 2.4.1.227 | CLO1313_RS06310_CDS_1 | -
Glucosamine-1-phosphate N-acetyltransferase | Acetyl CoA c + D Glucosamine1 phosphate c -> N Acetyl D glucosamine1 phosphate c + CoA_c + H plus c | cytosol | 2.3.1.157 | CLO1313_RS01110_CDS_1 | -
DTDPglucose 4,6-dehydratase | dTDPglucose_c -> dTDP 4 oxo 6 deoxy D glucose c + H2O_c | cytosol | 4.2.1.46 | CLO1313_RS05725_CDS_1 or CLO1313_RS14705_CDS_1 | -
DTDP-4-dehydrorhamnose 3,5-epimerase | dTDP 4 oxo 6 deoxy D glucose c -> dTDP 4 oxo L rhamnose c | cytosol | 5.1.3.13 | CLO1313_RS04545_CDS_1 or CLO1313_RS00760_CDS_1 | -

Subsystem: Cell Envelope Biosynthesis